One subsystem of Path2Models BMID000000140262, a genome-scale metabolic model of Corynebacterium pseudotuberculosis 3/99-5: 6 reactions and 15 genes.
The model assigns no subsystems; reactions are grouped by the KEGG pathway of their KEGG reaction, so a group may be only a fragment of its pathway. Arrows are two-way because the pipeline did not curate directions.

- H(+) + ADP + phosphate + UDP-N-acetylmuramoyl-L-alanyl-D-glutamate(4-) <=> UDP-N-acetylmuramoyl-L-alaninate(3-) + ATP + D-glutamate in the intracellular. UDP-N-acetylmuramoyl-L-alanine:D-glutamate ligase(ADP-forming) (EC 6.3.2.9), encoded by Cp3995_1434 or MetaCyc_GJTM_167_MONOMER or MetaCyc_GJTM_1472_MONOMER.
- L-glutamate <=> D-glutamate in the intracellular. glutamate racemase (EC 5.1.1.3), encoded by Cp3995_1701 or MetaCyc_GJTM_1748_MONOMER.
- H(+) + UDP-N-acetylmuramoyl-L-alaninate(3-) + ADP + phosphate <=> ATP + L-alanine zwitterion + UDP-N-acetyl-alpha-D-muramate in the intracellular. UDP-N-acetylmuramate:L-alanine ligase (ADP-forming) (EC 6.3.2.8), encoded by Cp3995_1430 or MetaCyc_GJTM_1468_MONOMER.
- H2O + L-glutamine zwitterion <=> NH4(+) + L-glutamate in the intracellular. L-Glutamine amidohydrolase (EC 1.4.1.13, 1.4.7.1, 3.5.1.2, 3.5.1.38, 4.3.3.6, 6.3.5.4, 6.3.5.5), encoded by Cp3995_1484 or Cp3995_1524 or MetaCyc_GJTM_139_MONOMER or MetaCyc_GJTM_1186_MONOMER or MetaCyc_GJTM_1187_MONOMER or MetaCyc_GJTM_1504_MONOMER.
- H2O + NADP(+) + L-glutamate <=> H(+) + NH4(+) + 2-oxoglutarate + NADPH in the intracellular. L-Glutamate:NADP+ oxidoreductase (deaminating) (EC 1.4.1.13, 1.4.1.2, 1.4.1.3, 1.4.1.4), encoded by Cp3995_1377 or MetaCyc_GJTM_1415_MONOMER.
- H2O + NAD(+) + L-glutamate <=> H(+) + NADH(2-) + NH4(+) + 2-oxoglutarate in the intracellular. L-glutamate:NAD+ oxidoreductase (deaminating) (EC 1.4.1.2, 1.4.1.3, 1.4.1.4), encoded by Cp3995_1377.

Subsystem: D-Glutamine and D-glutamate metabolism